Alternate Carbon Metabolism in an organism or community that the file does not name
Subsystem of SA_300T_an (abzuniga22/gem3), a genome-scale metabolic model of an organism or community that the file does not name. It holds 48 reactions and 53 genes.
The model file names no subsystems; reactions are grouped by the subsystem or pathway that their identifiers have in BiGG, VMH, KEGG or MetaCyc, so a group may be only a fragment of its pathway.

1. mannose-6-phosphate isomerase (MAN6PI), EC 5.3.1.8
   D-Mannose 6-phosphate => D-Fructose 6-phosphate  (cytosol)
   Genes: USA300HOU_2132 or USA300HOU_2642

2. phosphomannomutase (PMANM), EC 5.4.2.8
   D-Mannose 6-phosphate <=> D-Mannose 1-phosphate  (cytosol)
   Genes: USA300HOU_2482

3. Galactitol-1-phosphate dehydrogenase (GLTPD), EC 1.1.1.251, 1.1.1.
   Nicotinamide adenine dinucleotide + Galactitol 1-phosphate <=> H+ + Nicotinamide adenine dinucleotide - reduced + D-Tagatose 6-phosphate  (cytosol)
   Genes: USA300HOU_0259

4. Phosphofructokinase (PFK_2), EC 2.7.1.11, 2.7.1.144, 2.7.1.56
   ATP + D-Tagatose 6-phosphate => ADP + D-Tagatose 1,6-biphosphate  (cytosol)
   Genes: (USA300HOU_2186 and USA300HOU_0722) or USA300HOU_1685

5. Tagatose-bisphosphate aldolase (TGBPA), EC 4.1.2.40
   D-Tagatose 1,6-biphosphate <=> Dihydroxyacetone phosphate + Glyceraldehyde 3-phosphate  (cytosol)
   Genes: USA300HOU_2185

6. glycerol-3-phosphate dehydrogenase (NADP) (G3PD2), EC 1.1.1.94
   Nicotinamide adenine dinucleotide phosphate + Glycerol 3-phosphate <=> H+ + Nicotinamide adenine dinucleotide phosphate - reduced + Dihydroxyacetone phosphate  (cytosol)
   Genes: USA300HOU_1411

7. alkaline phosphatase (ALKP), EC 3.1.3, 3.1.3.1, 3.1.3.2
   H2O + Dihydroxyacetone phosphate => H+ + Phosphate + Dihydroxyacetone  (cytosol)
   Genes: USA300HOU_2626

8. Dihydroxyacetone phosphotransferase (DHAPT), EC 2.7.1.121
   Phosphoenolpyruvate + Dihydroxyacetone => Pyruvate + Dihydroxyacetone phosphate  (cytosol)
   Genes: USA300HOU_0672 or USA300HOU_0673 or USA300HOU_0671

9. phosphopentomutase (PPM), EC 5.4.2, 5.4.2.2, 5.4.2.7
   alpha-D-Ribose 1-phosphate <=> alpha-D-Ribose 5-phosphate  (cytosol)
   Genes: USA300HOU_0151

10. N-acetyl-D-mannosamine kinase (AMANK), EC 2.7.1.60
   ATP + N-Acetyl-D-mannosamine => ADP + N-Acetyl-D-mannosamine 6-phosphate  (cytosol)
   Genes: USA300HOU_0336

11. N-acetylmannosamine 6-phosphate epimerase (AMANAPEr), EC 5.1.3.9
   N-Acetyl-D-glucosamine 6-phosphate <=> N-Acetyl-D-mannosamine 6-phosphate  (cytosol)
   Genes: USA300HOU_0338

12. 3-hydroxyadipyl-CoA dehydrogenase (NAD+) (HADPCOADH3), EC 1.1.1.157, 1.1.1.35
   Nicotinamide adenine dinucleotide + (3S)-3-Hydroxyadipyl-CoA <=> H+ + Nicotinamide adenine dinucleotide - reduced + 3-Oxoadipyl-CoA  (cytosol)
   Genes: USA300HOU_2329 or USA300HOU_0241

13. Arbutin 6-phosphate glucohydrolase (AB6PGH), EC 3.2.1.86
   H2O + Arbutin 6-phosphate => beta-D-glucose 6-phosphate + Hydroquinone  (cytosol)
   Genes: USA300HOU_0277

14. gluconokinase (GNK), EC 2.7.1.12
   ATP + D-Gluconate => ADP + 6-Phospho-D-gluconate  (cytosol)
   Genes: USA300HOU_2493

15. beta-fructofuranosidase (FFSD), EC 3.2.1.26
   H2O + Sucrose 6-phosphate => D-Glucose 6-phosphate + D-Fructose  (cytosol)
   Genes: USA300HOU_2038

16. hexokinase (D-fructose:ATP) (HEX7), EC 2.7.1.1, 2.7.1.4
   ATP + D-Fructose => ADP + D-Fructose 6-phosphate  (cytosol)
   Genes: USA300HOU_2037

17. phosphoglucomutase (PGMT), EC 5.4.2.2, 5.4.2.5, 5.4.2.8
   D-Glucose 1-phosphate <=> D-Glucose 6-phosphate  (cytosol)
   Genes: USA300HOU_2151

18. phosphopentomutase 2 (deoxyribose) (PPM2), EC 5.4.2.7
   2-Deoxy-D-ribose 1-phosphate <=> 2-Deoxy-D-ribose 5-phosphate  (cytosol)
   Genes: USA300HOU_0151

19. Deoxyribokinase (DRBK), EC 2.7.1.15
   ADP + 2-Deoxy-D-ribose 5-phosphate <=> ATP + Deoxyribose  (cytosol)
   Genes: USA300HOU_0280

20. deoxyribose-phosphate aldolase (DRPA), EC 4.1.2.4
   2-Deoxy-D-ribose 5-phosphate => Acetaldehyde + Glyceraldehyde 3-phosphate  (cytosol)
   Genes: USA300HOU_0150 or USA300HOU_2126

21. aldehyde dehydrogenase (acetaldehyde, NAD) (ALDD2x), EC 1.2.1.3, 1.2.1.5
   H2O + Nicotinamide adenine dinucleotide + Acetaldehyde => 2 H+ + Acetate + Nicotinamide adenine dinucleotide - reduced  (cytosol)
   Genes: USA300HOU_2110 or USA300HOU_1923

22. N-acetylglucosamine-6-phosphate deacetylase (reversible) (AGDC_r), EC 3.5.1.25
   H2O + N-Acetyl-D-glucosamine 6-phosphate <=> Acetate + D-Glucosamine 6-phosphate  (cytosol)
   Genes: USA300HOU_0724

23. glucosamine-6-phosphate deaminase (G6PDA), EC 3.5.99.6
   H2O + D-Glucosamine 6-phosphate => Ammonium + D-Fructose 6-phosphate  (cytosol)
   Genes: USA300HOU_0563

24. lactaldehyde dehydrogenase (LCADi), EC 1.2.1.22
   H2O + Nicotinamide adenine dinucleotide + L-Lactaldehyde => 2 H+ + Nicotinamide adenine dinucleotide - reduced + L-Lactate  (cytosol)
   Genes: USA300HOU_0181

25. Propionate kinase (PPAKr), EC 2.7.2.15
   H+ + ATP + Propionate (n-C3:0) <=> ADP + Propanoyl phosphate  (cytosol)
   Genes: USA300HOU_1698

26. alcohol dehydrogenase (glycerol) (ALCD19), EC 1.1.1.21, 1.1.1.72
   Glycerol + Nicotinamide adenine dinucleotide <=> H+ + Nicotinamide adenine dinucleotide - reduced + D-Glyceraldehyde  (cytosol)
   Genes: USA300HOU_0059 or SA451516_9 or SA451516_8 or USA300HOU_0162 or USA300HOU_2353 or USA300HOU_0610

27. 2-Oxobutanoate formate lyase (OBTFL), EC 2.3.1, 2.3.1.54
   2-Oxobutanoate + Coenzyme A => Propanoyl-CoA + Formate  (cytosol)
   Genes: USA300HOU_0233

28. Phosphate acetyltransferase (PTA2), EC 2.3.1.222, 2.3.1.8
   H+ + Phosphate + Propanoyl-CoA => Propanoyl phosphate + Coenzyme A  (cytosol)
   Genes: USA300HOU_0581

29. trehalose-6-phosphate hydrolase (TRE6PH), EC 3.2.1.122, 3.2.1.93
   H2O + alpha,alpha'-Trehalose 6-phosphate => D-Glucose 6-phosphate + D-Glucose  (cytosol)
   Genes: USA300HOU_0475

30. adenosine hydrolase (ADNUC), EC 3.2.2.1, 3.2.2.7, 3.2.2.8
   H2O + Adenosine => Adenine + D-Ribose  (cytosol)
   Genes: USA300HOU_0253 or USA300HOU_2265

31. UDPglucose 4-epimerase (UDPG4E), EC 5.1.3.2
   UDPglucose <=> UDPgalactose  (cytosol)
   Genes: USA300HOU_0140 or USA300HOU_0176

32. UDPglucose--hexose-1-phosphate uridylyltransferase (UGLT), EC 2.7.7.12
   UDPglucose + alpha-D-Galactose 1-phosphate <=> D-Glucose 1-phosphate + UDPgalactose  (cytosol)

33. mannitol-1-phosphate 5-dehydrogenase (M1PD), EC 1.1.1.17
   Nicotinamide adenine dinucleotide + D-Mannitol 1-phosphate => H+ + Nicotinamide adenine dinucleotide - reduced + D-Fructose 6-phosphate  (cytosol)
   Genes: USA300HOU_2149

34. L-ribulokinase (L-ribulose) (RBK_L1), EC 2.7.1.16
   ATP + L-Ribulose => ADP + L-Ribulose 5-phosphate  (cytosol)
   Genes: USA300HOU_0545

35. Phosphoglycolate phosphatase (PGLYCP), EC 3.1.3.18
   H2O + 2-Phosphoglycolate => H+ + Phosphate + Glycolate  (cytosol)
   Genes: USA300HOU_0889 or USA300HOU_0566

36. arginine deiminase (ARGDr), EC 3.5.3.6
   H2O + L-Arginine <=> Ammonium + L-Citrulline  (cytosol)
   Genes: USA300HOU_0070

37. phosphoglycerate dehydrogenase (PGCD), EC 1.1.1.95
   Nicotinamide adenine dinucleotide + 3-Phospho-D-glycerate => H+ + Nicotinamide adenine dinucleotide - reduced + 3-Phosphohydroxypyruvate  (cytosol)
   Genes: USA300HOU_1712

38. glucarate dehydratase (GLCRD), EC 4.2.1.40
   D-Glucarate => H2O + 5-Dehydro-4-deoxy-D-glucarate  (cytosol)

39. 5-dehydro-4-deoxyglucarate aldolase (GLCRAL), EC 4.1.2.20
   5-Dehydro-4-deoxy-D-glucarate => Pyruvate + 2-Hydroxy-3-oxopropanoate  (cytosol)

40. tartronate semialdehyde reductase (TRSARr), EC 1.1.1, 1.1.1.60
   H+ + Nicotinamide adenine dinucleotide - reduced + 2-Hydroxy-3-oxopropanoate <=> Nicotinamide adenine dinucleotide + (R)-Glycerate  (cytosol)

41. Hydroxypyruvate reductase (NADH) (HPYRRx), EC 1.1.1.26, 1.1.1.29, 1.1.1.81
   Nicotinamide adenine dinucleotide + (R)-Glycerate => H+ + Nicotinamide adenine dinucleotide - reduced + Hydroxypyruvate  (cytosol)
   Genes: USA300HOU_0890 or USA300HOU_2286

42. Hydroxypyruvate reductase (NADPH) (HPYRRy), EC 1.1.1, 1.1.1.79, 1.1.1.81
   Nicotinamide adenine dinucleotide phosphate + (R)-Glycerate => H+ + Nicotinamide adenine dinucleotide phosphate - reduced + Hydroxypyruvate  (cytosol)

43. galactokinase (GALKr), EC 2.7.1.6
   ATP + D-Galactose <=> H+ + ADP + alpha-D-Galactose 1-phosphate  (cytosol)

44. glucuronate isomerase (D-glucuronate) (GUI1), EC 5.3.1.12
   D-Glucuronate <=> D-Fructuronate  (cytosol)

45. Mannonate oxidoreductase (MANAO), EC 1.1.1.57
   Nicotinamide adenine dinucleotide + D-Mannonate <=> H+ + Nicotinamide adenine dinucleotide - reduced + D-Fructuronate  (cytosol)

46. D-mannonate hydrolyase (MNNH), EC 4.2.1.8
   D-Mannonate => H2O + 2-Dehydro-3-deoxy-D-gluconate  (cytosol)

47. 2-dehydro-3-deoxygluconokinase (DDGLK), EC 2.7.1.178, 2.7.1.45
   ATP + 2-Dehydro-3-deoxy-D-gluconate => H+ + ADP + 2-Dehydro-3-deoxy-D-gluconate 6-phosphate  (cytosol)

48. Maltodextrin glucosidase (maltotriose) (MLTG1), EC 3.2.1.20
   H2O + Maltotriose => D-Glucose + Maltose  (cytosol)

Genes: USA300HOU_0890, USA300HOU_2286, USA300HOU_2132, USA300HOU_2642, USA300HOU_2482, USA300HOU_0259, USA300HOU_0581, USA300HOU_0151, USA300HOU_0336, USA300HOU_2329, USA300HOU_0241, USA300HOU_1411, USA300HOU_2626, USA300HOU_0277, USA300HOU_2493, USA300HOU_2038, USA300HOU_2186, USA300HOU_0722, USA300HOU_1685, USA300HOU_0181, USA300HOU_1698, USA300HOU_0059, SA451516_9, SA451516_8, USA300HOU_0162, USA300HOU_2353, USA300HOU_0610, USA300HOU_0672, USA300HOU_0673, USA300HOU_0671, USA300HOU_2110, USA300HOU_1923, USA300HOU_0563, USA300HOU_0233, USA300HOU_0475, USA300HOU_0253, USA300HOU_2265, USA300HOU_2037, USA300HOU_0280, USA300HOU_2185, USA300HOU_0140, USA300HOU_0176, USA300HOU_2149, USA300HOU_0724, USA300HOU_0338, USA300HOU_0545, USA300HOU_0889, USA300HOU_0566, USA300HOU_0070, USA300HOU_0150, USA300HOU_2126, USA300HOU_1712, USA300HOU_2151